# Glyoxylate and dicarboxylate metabolism - Paenibacillus sp. FSL H7-0357
KEGG pathway paeh00630
Organism: Paenibacillus sp. FSL H7-0357 (Prokaryotes > Bacteria > Bacilli > Paenibacillus)
Derived from the reference map by orthology, which does not show that the pathway is active here.
Class: Metabolism > Carbohydrate metabolism

Glyoxylate cycle (module M00012, partly present):
1. Acetyl-CoA + Oxaloacetate <=> Citrate. Citrate + CoA <=> Acetyl-CoA + H2O + Oxaloacetate (R00351, EC 2.3.3.1, 2.3.3.5). Catalysed by citrate synthase: H70357_15680; 2-methylcitrate synthase: H70357_11225.
2. Citrate <=> cis-Aconitate. Citrate <=> cis-Aconitate + H2O (R01325, EC 4.2.1.3). Catalysed by aconitate hydratase A / 2-methylisocitrate dehydratase: H70357_03070.
3. cis-Aconitate <=> Isocitrate. Isocitrate <=> cis-Aconitate + H2O (R01900, EC 4.2.1.3). Catalysed by aconitate hydratase A / 2-methylisocitrate dehydratase: H70357_03070.
4. Isocitrate => Glyoxylate. Reaction R00479. No gene is listed for this step.
5. Acetyl-CoA + Glyoxylate => (S)-Malate. Reaction R00472 or R00473 then R10612. No gene is listed for this step.
6. (S)-Malate <=> Oxaloacetate. (S)-Malate + NAD+ <=> Oxaloacetate + NADH + H+ (R00342, EC 1.1.1.37). Catalysed by malate dehydrogenase: H70357_11235.

Further reactions:
- Acetyl-CoA => Acetoacetyl-CoA. 2 Acetyl-CoA <=> CoA + Acetoacetyl-CoA (R00238, EC 2.3.1.9). Catalysed by acetyl-CoA C-acetyltransferase: H70357_17535, H70357_28080.
- (R)-3-Hydroxybutanoyl-CoA => Crotonoyl-CoA. (R)-3-Hydroxybutanoyl-CoA <=> Crotonoyl-CoA + H2O (R03027, EC 4.2.1.55). Catalysed by 3-hydroxybutyryl-CoA dehydratase: H70357_17545.
- 2-Phosphoglycolate => Glycolate. 2-Phosphoglycolate + H2O <=> Glycolate + Orthophosphate (R01334, EC 3.1.3.18). Catalysed by phosphoglycolate phosphatase: H70357_09575, H70357_10895, H70357_16965, H70357_29850.
- Hydrogen peroxide => Oxygen. 2 Hydrogen peroxide <=> Oxygen + 2 H2O (R00009, EC 1.11.1.6). Catalysed by catalase: H70357_04345.
- Glyoxylate + L-Glutamate => 2-Oxoglutarate + Glycine. Glycine + 2-Oxoglutarate <=> Glyoxylate + L-Glutamate (R00372, EC 2.6.1.44, 2.6.1.-). Catalysed by alanine-glyoxylate transaminase / (R)-3-amino-2-methylpropionate-pyruvate transaminase: H70357_02490; 2-aminoadipate transaminase: H70357_10095, H70357_26800.
- Glyoxylate => Glycine. L-Alanine + Glyoxylate <=> Pyruvate + Glycine (R00369, EC 2.6.1.44, 2.6.1.-). Catalysed by alanine-glyoxylate transaminase / (R)-3-amino-2-methylpropionate-pyruvate transaminase: H70357_02490; 2-aminoadipate transaminase: H70357_10095, H70357_26800.
- Glycine => L-Serine. 5,10-Methylenetetrahydrofolate + Glycine + H2O <=> Tetrahydrofolate + L-Serine (R00945, EC 2.1.2.1). Catalysed by glycine hydroxymethyltransferase: H70357_32920.
- Glycine => Ammonia. Glycine + Tetrahydrofolate + NAD+ <=> 5,10-Methylenetetrahydrofolate + Ammonia + CO2 + NADH + H+ (R01221, EC 1.4.1.27). Catalysed by glycine cleavage system P protein (glycine dehydrogenase) subunit 1: H70357_32445; glycine cleavage system P protein (glycine dehydrogenase) subunit 2: H70357_32450; dihydrolipoyl dehydrogenase: H70357_20135, H70357_24425; glycine cleavage system T protein (aminomethyltransferase): H70357_32440; glycine cleavage system H protein: H70357_32435.
- Oxalate => Formate. Oxalate <=> Formate + CO2 (R00522, EC 4.1.1.2). Catalysed by oxalate decarboxylase: H70357_30925.
- L-Glutamate => L-Glutamine. ATP + L-Glutamate + Ammonia <=> ADP + Orthophosphate + L-Glutamine (R00253, EC 6.3.1.2). Catalysed by glutamine synthetase: H70357_10045, H70357_20380.
- D-Glycerate => 2-Phospho-D-glycerate. D-Glycerate + ATP <=> 2-Phospho-D-glycerate + ADP (R08572, EC 2.7.1.165). Catalysed by glycerate 2-kinase: H70357_06395.
- Acetate => Acetyl-CoA. ATP + Acetate + CoA <=> AMP + Diphosphate + Acetyl-CoA (R00235, EC 6.2.1.1). Catalysed by acetyl-CoA synthetase: H70357_04200, H70357_14840.
- 4-Hydroxy-2-oxoglutarate <=> Pyruvate + Glyoxylate (R00470, EC 4.1.3.42). Catalysed by 2-dehydro-3-deoxyphosphogluconate aldolase / (4S)-4-hydroxy-2-oxoglutarate aldolase: H70357_18005, H70357_27145.
- N-Formylderivatives => Formate. 10-Formyltetrahydrofolate + H2O <=> Formate + Tetrahydrofolate (R00944, EC 3.5.1.10). Catalysed by formyltetrahydrofolate deformylase: H70357_06705.
- N-Formylderivatives => Formate. L-Formylkynurenine + H2O <=> Formate + L-Kynurenine (R01959, EC 3.5.1.9). Catalysed by arylformamidase: H70357_22875.

Modules complete in this genome:
- Glycine cleavage system (M00621)
